SRR9274845.asm1 (Gibbons-Lab/2021_microbiome_course_data): Pyrimidine catabolism
Organism: an organism or community that the file does not name
5 reactions and 5 genes.
The model file names no subsystems; reactions are grouped by the subsystem or pathway that their identifiers have in BiGG, VMH, KEGG or MetaCyc, so a group may be only a fragment of its pathway.

- 5,6-dihydrouracil + H2O → N-Carbamoyl-beta-alanine + H+ in the cytosol. Dihydropyrimidinase (5,6-dihydrouracil) (EC 3.5.2.2), encoded by k141_114_71 or k141_122_45.
- 5,6-Dihydrothymine + H2O → 3-Ureidoisobutyrate + H+ in the cytosol. Dihydropyrimidinase (dihydrothymine) (EC 3.5.2.2), encoded by k141_122_45.
- 3-Ureidoisobutyrate + H2O + 2 H+ → D-3-Amino-isobutanoate + CO2 + Ammonium in the cytosol. Beta-ureidopropionase (D-3-amino-isobutanoate forming), encoded by k141_54_7.
- 5,6-dihydrouracil + NADP+ ⇌ H+ + NADPH + Uracil in the cytosol. Dihydrouracil dehydrogenase (NADP) (EC 1.3.1.2), encoded by k141_22_78 or (k141_130_35 and k141_22_78).
- 5,6-Dihydrothymine + NADP+ ⇌ H+ + NADPH + Thymine in the cytosol. Dihydrothymin dehydrogenase (NADP) (EC 1.3.1.2), encoded by k141_22_78 or (k141_130_35 and k141_22_78).

Genes: k141_54_7, k141_114_71, k141_122_45, k141_22_78, k141_130_35